De Novo Triacylglycerol Biosynthesis TG(15:0/20:3(8Z,11Z,14Z)/20:4(8Z,11Z,14Z,17Z)) (SMP0073782, PW074798)

Organism: Bos taurus
Category: Metabolic

Description:
A triglyceride (TG, triacylglycerol, TAG, or triacylglyceride) is an ester derived from glycerol and three fatty acids. Triglycerides are the main constituents of body fat in humans and other animals, as well as vegetable fat. They are also present in the blood to enable the bidirectional transference of adipose fat and blood glucose from the liver, and are a major component of human skin oils (Wikipedia). De novo biosynthesis of triglycerides is also known as the phosphatidic acid pathway, and it is mainly associated with the liver and adipose tissue. All membrane-localized enzymes are coloured dark green in the image. First, dihydroxyacetone phosphate (or glycerone phosphate) from glycolysis is used by the cytosolic enzyme glycerol-3-phosphate dehydrogenase [NAD(+)] to synthesize sn-glycerol 3-phosphate. Second, the mitochondrial outer membrane enzyme glycerol-3-phosphate acyltransferase esterifies an acyl-group to the sn-1 position of sn-glycerol 3-phosphate to form 1-acyl-sn-glycerol 3-phosphate (lysophosphatidic acid or LPA). The next three steps are localized to the endoplasmic reticulum membrane. The enzyme 1-acyl-sn-glycerol-3-phosphate acyltransferase converts LPA into phosphatidic acid (1,2-diacyl-sn-glycerol 3-phosphate) by esterifying an acyl-group to the sn-2 position of the glycerol backbone. Next, magnesium-dependent phosphatidate phosphatase catalyzes the conversion of phosphatidic acid into diacylglycerol. Last, the enzyme diacylglycerol O-acyltransferase synthesizes triacylglycerol from diacylglycerol and a fatty acyl-CoA.

Reactions:
1. NADH + Dihydroxyacetone phosphate + Hydrogen Ion => NAD + Glycerol 3-phosphate; catalysed by Glycerol-3-phosphate dehydrogenase [NAD(+)], cytoplasmic (GPD1)
2. Pentadecanoyl-CoA + Glycerol 3-phosphate => Coenzyme A + LPA(15:0/0:0); catalysed by Dihydroxyacetone phosphate acyltransferase (GNPAT)
3. Transport: LPA(15:0/0:0) [Mitochondrial Outer Membrane] => LPA(15:0/0:0) [Endoplasmic Reticulum Membrane]
4. Dihomo-gamma-Linolenoyl-CoA + LPA(15:0/0:0) => Coenzyme A + PA(15:0/20:3(8Z,11Z,14Z)); catalysed by 1-acyl-sn-glycerol-3-phosphate acyltransferase alpha (AGPAT1)
5. PA(15:0/20:3(8Z,11Z,14Z)) + Water => DG(15:0/20:3(8Z,11Z,14Z)/0:0) + Phosphate; catalysed by Lipin 1 (LPIN1)
6. DG(15:0/20:3(8Z,11Z,14Z)/0:0) + Eicosatetraenoyl-CoA => Coenzyme A + TG(15:0/20:3(8Z,11Z,14Z)/20:4(8Z,11Z,14Z,17Z)); catalysed by Diacylglycerol O-acyltransferase 1 (DGAT1)

Linked pathways:
Glycolysis via Dihydroxyacetone phosphate

Proteins:
Glycerol-3-phosphate dehydrogenase [NAD(+)], cytoplasmic (GPD1, Q5EA88); Dihydroxyacetone phosphate acyltransferase (GNPAT, A4IF87); Lipin 1 (LPIN1, E1BPE8); Diacylglycerol O-acyltransferase 1 (DGAT1, Q8MK44); 1-acyl-sn-glycerol-3-phosphate acyltransferase alpha (AGPAT1, Q95JH2)

Metabolites:
Coenzyme A; DG(15:0/20:3(8Z,11Z,14Z)/0:0); Dihomo-gamma-Linolenoyl-CoA; Dihydroxyacetone phosphate; Eicosatetraenoyl-CoA; Glycerol 3-phosphate; Hydrogen Ion; LPA(15:0/0:0); NAD; NADH; PA(15:0/20:3(8Z,11Z,14Z)); Pentadecanoyl-CoA; Phosphate; TG(15:0/20:3(8Z,11Z,14Z)/20:4(8Z,11Z,14Z,17Z)); Water